One subsystem of Gut microbiome atlas model msp_0328, a genome-scale metabolic model of [Brachyspira] sp. CAG:484 (metagenomic species pangenome msp_0328): 6 reactions.
The model file names no subsystems; reactions are grouped by the subsystem or pathway that their identifiers have in BiGG, VMH, KEGG or MetaCyc, so a group may be only a fragment of its pathway.

1. membrane alanyl aminopeptidase, EC 3.4.11.2, 3.4.11.1, 3.4.11.23, 3.4.13.3
   H2O + Cys-Gly <-> Glycine + L-Cysteine  (cytosol)

2. gamma-L-Glutamyl-L-cysteine:glycine ligase (ADP-forming), EC 6.3.2.3
   ATP + Glycine + gamma-Glutamylcysteine -> ADP + Phosphate + GSH + H+  (cytosol)

3. L-Glutamate:L-cysteine gamma-ligase (ADP-forming), EC 6.3.2.2
   ATP + L-Glutamate + L-Cysteine -> ADP + Phosphate + H+ + gamma-Glutamylcysteine  (cytosol)

4. S-adenosylmethioninamine:cadaverine 3-aminopropyltransferase, EC 2.5.1.16
   S-Adenosylmethioninamine + Cadaverine -> H+ + 5-Methylthioadenosine + Aminopropylcadaverine  (cytosol)

5. 2'-deoxyribonucleoside-diphosphate:tryparedoxin-disulfide, EC 1.17.4.1
   H2O + 2'-Deoxyribonucleoside diphosphate + Tryparedoxin disulfide -> 2 H+ + Ribonucleoside diphosphate + Tryparedoxin  (cytosol)

6. 2'-deoxyribonucleoside-diphosphate:trypanothione-disulfide, EC 1.17.4.1
   TSH + Ribonucleoside diphosphate -> H2O + TSST + 2'-Deoxyribonucleoside diphosphate  (cytosol)

Subsystem: Glutathione metabolism